Reactions with no subsystem in an organism or community that the file does not name
Subsystem of CP076683 (sDiegoMart/coralme), a genome-scale metabolic model of an organism or community that the file does not name. It holds 104 reactions and 80 genes.

reaction | equation | compartment | EC | gene rule | PMID
ADK1irr | ATP + AMP -> 2 ADP | cytosol | 2.7.4.3 | G_PA14_16700 [KQ248_11630] | -
DKMPPD2_PA | H2O + O2 + 2,3-diketo-5-methylthio-1-phosphopentane -> Phosphate + 2 H+ + Formate + 2-keto-4-methylthiobutyrate | cytosol | 3.1.3.77, 1.13.11.54, 1.13.11.53 | G_PA14_42720 [KQ248_16910] and G_PA14_42730 [KQ248_16915] | -
RNTR1_for | ATP + H+ + Formate -> H2O + CO2 + DATP | cytosol | 1.17.4.2 | G_PA14_39690 [KQ248_22030] | -
Changed stoichiometry from original (RNA, Glycogen, Formula Wts), scaled | 70.4959 ATP + 0.188682 L-Glutamate + 66.0235 H2O + 0.000197197 CoA + 0.0440332 Phosphatidylethanolamine (dihexadecanoyl, n-C16:0) + 0.0186792 Phosphatidylethanolamine (dihexadec-9enoyl, n-C16:1) + 0.00190522 Phosphatidylethanolamine (dioctadecanoyl, n-C18:0) + 0.0627923 Phosphatidylethanolamine (dioctadec-11-enoyl, n-C18:1) + 0.011562 Phosphatidylglycerol (dihexadecanoyl, n-C16:0) + 0.00349713 Phosphatidylglycerol (dihexadec-9-enoyl, n-C16:1) + 0.000388243 Phosphatidylglycerol (dioctadecanoyl, n-C18:0) + 0.0106414 Phosphatidylglycerol (dioctadec-11-enoyl, n-C18:1) + 0.161058 GTP + 0.54511 L-Leucine + 0.23376 L-Aspartate + 0.511459 L-Alanine + 0.266984 L-Glutamine + 0.0442179 L-Cysteine + 0.243866 L-Serine + 0.185158 L-Threonine + 0.095543 L-Histidine + 0.000262925 Thiamine diphosphate + 0.161116 CTP + 0.0127329 DATP + 0.0250501 DGTP + 0.0760532 Putrescine + 0.367824 Glycine + 0.0904991 L-Methionine + 0.116304 L-Asparagine + 0.334718 L-Arginine + 0.22318 L-Proline + 0.12681 L-Lysine + 0.155476 L-Phenylalanine + 0.183382 L-Isoleucine + 0.0818728 UTP + 0.0250501 DCTP + 0.000262925 5,10-Methylenetetrahydrofolate + 0.0127329 DTTP + 0.0656049 L-Tryptophan + 0.300757 L-Valine + 0.111113 L-Tyrosine + 0.181524 Glycogen + 0.000262925 Ubiquinol-9 + 0.0629017 peptido_pa + 0.00125238 pe170cyc + 0.00278455 pe190cyc + 0.000729427 pg170cyc + 0.00145885 pg190cyc + 0.000494264 clpn170cyc + 0.000900876 clpn190cyc + 0.000262925 [2Fe-2S] iron-sulfur cluster + 0.0218083 Pseudomonas aeruginosa LPS core + KDO2-lipidA + 0.00723622 Cardiolipin (tetrahexadecanoyl, n-C16:0) + 0.00383481 Cardiolipin (tetrahexadec-9-enoyl, n-C16:1) + 0.000348176 Cardiolipin (tetraoctadecanoyl, n-C18:0) + 0.0109469 Cardiolipin (tetraoctadec-11-enoyl, n-C18:1) -> 70.4139 ADP + 70.4139 Phosphate + 70.4139 H+ + 0.561556 Diphosphate | cytosol | - | - | -
Changed stoichiometry from original (RNA, Glycogen, Formula Wts), scaled | 70.4959 ATP + 0.188682 L-Glutamate + 66.0235 H2O + 0.000197197 CoA + 0.044065 Phosphatidylethanolamine (dihexadecanoyl, n-C16:0) + 0.0186926 Phosphatidylethanolamine (dihexadec-9enoyl, n-C16:1) + 0.0019066 Phosphatidylethanolamine (dioctadecanoyl, n-C18:0) + 0.0628377 Phosphatidylethanolamine (dioctadec-11-enoyl, n-C18:1) + 0.0115703 Phosphatidylglycerol (dihexadecanoyl, n-C16:0) + 0.00349966 Phosphatidylglycerol (dihexadec-9-enoyl, n-C16:1) + 0.000388524 Phosphatidylglycerol (dioctadecanoyl, n-C18:0) + 0.0106491 Phosphatidylglycerol (dioctadec-11-enoyl, n-C18:1) + 0.161058 GTP + 0.54511 L-Leucine + 0.23376 L-Aspartate + 0.511459 L-Alanine + 0.266984 L-Glutamine + 0.0442179 L-Cysteine + 0.243866 L-Serine + 0.185158 L-Threonine + 0.095543 L-Histidine + 0.161116 CTP + 0.0127329 DATP + 0.0250501 DGTP + 0.0760532 Putrescine + 0.367824 Glycine + 0.0904991 L-Methionine + 0.116304 L-Asparagine + 0.334718 L-Arginine + 0.22318 L-Proline + 0.12681 L-Lysine + 0.155476 L-Phenylalanine + 0.183382 L-Isoleucine + 0.0818728 UTP + 0.0250501 DCTP + 0.000262925 5,10-Methylenetetrahydrofolate + 0.0127329 DTTP + 0.0656049 L-Tryptophan + 0.300757 L-Valine + 0.111113 L-Tyrosine + 0.181524 Glycogen + 0.000262925 Ubiquinol-9 + 0.0629017 peptido_pa + 0.00125329 pe170cyc + 0.00278656 pe190cyc + 0.000729953 pg170cyc + 0.00145991 pg190cyc + 0.000494621 clpn170cyc + 0.000901526 clpn190cyc + 0.000262925 [2Fe-2S] iron-sulfur cluster + 0.0218083 Pseudomonas aeruginosa LPS core + KDO2-lipidA + 0.00724145 Cardiolipin (tetrahexadecanoyl, n-C16:0) + 0.00383758 Cardiolipin (tetrahexadec-9-enoyl, n-C16:1) + 0.000348428 Cardiolipin (tetraoctadecanoyl, n-C18:0) + 0.0109548 Cardiolipin (tetraoctadec-11-enoyl, n-C18:1) -> 70.4139 ADP + 70.4139 Phosphate + 70.4139 H+ + 0.561556 Diphosphate | cytosol | - | - | -
RNTR2_for | H+ + GTP + Formate -> H2O + CO2 + DGTP | cytosol | 1.17.4.2 | G_PA14_39690 [KQ248_22030] | -
RNTR3_for | H+ + Formate + CTP -> H2O + CO2 + DCTP | cytosol | 1.17.4.2 | G_PA14_39690 [KQ248_22030] | -
RNTR4_for | H+ + Formate + UTP -> H2O + CO2 + DUTP | cytosol | 1.17.4.2 | G_PA14_39690 [KQ248_22030] | -
G6PDH2rirr | NADP+ + D-Glucose 6-phosphate -> H+ + NADPH + 6-phospho-D-glucono-1,5-lactone | cytosol | 1.1.1.49, 1.1.1.363 | G_PA14_23070 [KQ248_17295] or G_PA14_71800 [KQ248_02780] | -
Glutaredoxin reductase | 2 Reduced glutathione + Glutaredoxin (oxidized) -> Oxidized glutathione + Glutaredoxin (reduced) | cytosol | 1.8.4.2 | G_PA14_67740 [KQ248_05950] | -
PRPPSirr | ATP + Alpha-D-Ribose 5-phosphate -> H+ + AMP + 5-Phospho-alpha-D-ribose 1-diphosphate | cytosol | 2.7.6.1 | G_PA14_61770 [KQ248_10305] | -
TDSK_PA | ATP + Lipid A Disaccharide <-> ADP + H+ + Pseudomonas aeruginosa Lipid A precursor | cytosol | 2.7.1.130 | G_PA14_25510 [KQ248_19290] | -
Pseudomonas lipid A reaction 2 | 2 Dodecanoyl-ACP (n-C12:0ACP) + Pseudomonas aeruginosa Lipid A precursor <-> 2 Acyl carrier protein + 2,3,2'3'-Tetrakis(beta-hydroxymyristoyl)-D-glucosaminyl-1,6-beta-D-glucosamine 1,4'-bisphosphate | cytosol | 2.3.1.241 | G_PA14_00120 [KQ248_03960] or G_PA14_22050 [KQ248_17920] | -
3-deoxy-D-manno-octulosonic acid transferase | 2,3,2'3'-Tetrakis(beta-hydroxymyristoyl)-D-glucosaminyl-1,6-beta-D-glucosamine 1,4'-bisphosphate + CMP-3-deoxy-D-manno-octulosonate <-> H+ + CMP + Pseudomonas aeruginosa KDO-lipidA | cytosol | 2.4.99.13, 2.4.99.14, 2.4.99.15, 2.4.99.12 | G_PA14_65960 [KQ248_07335] | -
3-deoxy-D-manno-octulosonic acid transferase | CMP-3-deoxy-D-manno-octulosonate + Pseudomonas aeruginosa KDO-lipidA <-> H+ + CMP + Pseudomonas aeruginosa KDO2-lipidA | cytosol | 2.4.99.13, 2.4.99.14, 2.4.99.15, 2.4.99.12 | G_PA14_65960 [KQ248_07335] | -
rPY00222 | 2 H+ + ADP-L-glycero-D-manno-heptose + Pseudomonas aeruginosa KDO2-lipidA -> ADP + PA core1 - lipidA | cytosol | - | G_PA14_66240 [KQ248_07235] | -
rPY00221 | 2 H+ + ADP-L-glycero-D-manno-heptose + PA core1 - lipidA -> ADP + PA core2 - lipidA | cytosol | - | G_PA14_66250 [KQ248_07230] | -
alpha 1,3-glucosyltransferase | UDPgalactose + PA core2 - lipidA -> UDP + PA core3 - lipidA | cytosol | 2.4.1.- | G_PA14_66230 [KQ248_07240] | -
alpha 1,3-glucosyltransferase | 3 UDPglucose + PA core3 - lipidA -> 3 UDP + PA core4 - lipidA | cytosol | 2.4.1.- | G_PA14_66230 [KQ248_07240] | -
L-rhamnotransferase | 2 DTDP-L-rhamnose + PA core4 - lipidA -> 2 DTDP + PA core5 - lipidA | cytosol | - | - | -
b-D-glucosyltransferase | UDPglucose + PA core5 - lipidA -> UDP + PA core6 - lipidA | cytosol | 2.4.1.- | G_PA14_66230 [KQ248_07240] | -
Pseudomonas aeruginosa LPS lumped 2,4,and 6 heptokinases | 3 ATP + PA core6 - lipidA -> 3 ADP + 3 H+ + PA core7 - lipidA | cytosol | 2.7.1.- | G_PA14_66220 [KQ248_07245] and G_PA14_66210 [PA14_66210] | -
Pseudomonas aeruginosa LPS lumped L-ala and CONH2 addition reaction | L-Alanine + Carbamoyl phosphate + PA core7 - lipidA -> Phosphate + H2O + Pseudomonas aeruginosa LPS core + KDO2-lipidA | cytosol | - | - | -
Pseudomonas aeruginosa LPS A-band synthesis | rha4glcnacppund + Pseudomonas aeruginosa LPS core + KDO2-lipidA -> Undecaprenyl diphosphate + Pseudomonas aeruginosa A-band lipopolysaccharide | cytosol | - | - | -
Peptidoglycan subunit synthesis | Undecaprenyl-diphospho-N-acetylmuramoyl-(N-acetylglucosamine)-L-ala-D-glu-meso-2,6-diaminopimeloyl-D-ala-D-ala <-> Undecaprenyl diphosphate + peptido_pa | cytosol | 2.4.1.129 | G_PA14_12060 [KQ248_07705] or G_PA14_57425 [KQ248_09875] or G_PA14_62200 [KQ248_10070] | -
COBK1 | ATP + H+ + Adenosyl cobinamide -> ADP + Adenosyl-cobinamide phosphate | cytosol | 2.7.7.62, 2.7.1.156 | G_PA14_47680 [KQ248_12800] | -
COBK2 | H+ + GTP + Adenosyl cobinamide -> GDP + Adenosyl-cobinamide phosphate | cytosol | 2.7.7.62, 2.7.1.156 | G_PA14_47680 [KQ248_12800] | -
2-octaprenylphenol hydroxylase | 0.5 O2 + 2-nonaprenylphenol -> 2-nonaprenyl-6-hydroxyphenol | cytosol | - | G_PA14_66920 [KQ248_02635] | -
Dimethyladenosine transferase | S-Adenosyl-L-methionine + 2-nonaprenyl-6-hydroxyphenol <-> H+ + S-Adenosyl-L-homocysteine + 2-nonaprenyl-6-methoxyphenol | cytosol | 2.1.1.222, 2.1.1.64 | G_PA14_23220 [KQ248_17260] | -
2-octaprenyl-6-methoxyphenol hydroxylase | 0.5 O2 + 2-nonaprenyl-6-methoxyphenol -> 2-nonaprenyl-6-methoxy-1,4-benzoquinol | cytosol | 1.14.13.- | G_PA14_68980 [KQ248_06010] | -
Ubiquinone biosynthesis methyltransferase COQ5, mitochondrial | S-Adenosyl-L-methionine + 2-nonaprenyl-6-methoxy-1,4-benzoquinol <-> H+ + S-Adenosyl-L-homocysteine + 2-nonaprenyl-3-methyl-6-methoxy-1,4-benzoquinol | cytosol | 2.1.1.201, 2.1.1.163 | G_PA14_66900 [KQ248_02625] | -
rxn12880 | 0.5 O2 + 2-nonaprenyl-3-methyl-6-methoxy-1,4-benzoquinol -> 3-Demethylubiquinol-9 | cytosol | 1.14.13.- | G_PA14_08400 [KQ248_01035] or G_PA14_68955 [KQ248_06015] | -
rxn12880_pphn | NAD+ + Prephenate + 2-nonaprenyl-3-methyl-6-methoxy-1,4-benzoquinol -> NADH + CO2 + Phenylpyruvate + 3-Demethylubiquinol-9 | cytosol | - | G_PA14_13290 [KQ248_22055] and G_PA14_13300 [KQ248_22050] | -
2-octaprenyl-6-methoxyphenol hydroxylase | NAD+ + Prephenate + 2-nonaprenyl-6-methoxyphenol -> NADH + CO2 + Phenylpyruvate + 2-nonaprenyl-6-methoxy-1,4-benzoquinol | cytosol | - | G_PA14_13290 [KQ248_22055] and G_PA14_13300 [KQ248_22050] | -
(E)-octaprenyl-diphosphate:isopentenyl-diphosphate | Isopentenyl diphosphate + All-trans-Octaprenyl diphosphate -> Diphosphate + Solanesyl diphosphate | cytosol | 2.5.1.90 | G_PA14_60470 [KQ248_00320] | -
rPY00162 | Cis-hexadec-9-enoyl-[acyl-carrier protein] (n-C16:1) + 1-hexadecanoyl-sn-glycerol 3-phosphate -> Acyl carrier protein + pa160161 | cytosol | 2.3.1.51 | G_PA14_00060 [KQ248_03985] | -
rPY00163 | H+ + CTP + pa160161 -> Diphosphate + CDP-pa160161 | cytosol | 2.7.7.41 | G_PA14_17120 [KQ248_19775] | -
rPY00164 | L-Serine + CDP-pa160161 -> H+ + CMP + ps160161 | cytosol | 2.7.8.8 | G_PA14_62120 [KQ248_10105] | -
rPY00165 | H+ + ps160161 -> CO2 + pe160161 | cytosol | 4.1.1.65 | G_PA14_65500 [KQ248_07610] | -
rPY00166 | S-Adenosyl-L-methionine + pe160161 -> H+ + pe170cyc | cytosol | - | - | -
rPY00172 | Glycerol 3-phosphate + CDP-pa160161 -> H+ + CMP + pgp160161 | cytosol | 2.7.8.5 | G_PA14_30670 [KQ248_15685] | -
rPY00173 | H2O + pgp160161 -> Phosphate + pg160161 | cytosol | 3.1.3.27 | G_PA14_11470 [KQ248_08680] | -
rPY00174 | S-Adenosyl-L-methionine + pg160161 -> H+ + pg170cyc | cytosol | - | - | -
rPY00184 | 2 pg160161 -> Glycerol + clpn160161 | cytosol | 2.7.8.- | G_PA14_36690 [KQ248_15970] | -
rPY00180 | S-Adenosyl-L-methionine + 2 clpn160161 -> 2 H+ + clpn170cyc | cytosol | - | - | -
cardiolipin synthase (periplasmic, n-C16:0) | 2 Phosphatidylglycerol (dihexadecanoyl, n-C16:0) <-> Glycerol + Cardiolipin (tetrahexadecanoyl, n-C16:0) | cytosol | 2.7.8.- | G_PA14_36690 [KQ248_15970] | -
cardiolipin synthase (periplasmic, n-C16:1) | 2 Phosphatidylglycerol (dihexadec-9-enoyl, n-C16:1) <-> Glycerol + Cardiolipin (tetrahexadec-9-enoyl, n-C16:1) | cytosol | 2.7.8.- | G_PA14_36690 [KQ248_15970] | -
cardiolipin synthase (periplasmic, n-C18:0) | 2 Phosphatidylglycerol (dioctadecanoyl, n-C18:0) <-> Glycerol + Cardiolipin (tetraoctadecanoyl, n-C18:0) | cytosol | 2.7.8.- | G_PA14_36690 [KQ248_15970] | -
cardiolipin synthase (periplasmic, n-C18:1) | 2 Phosphatidylglycerol (dioctadec-11-enoyl, n-C18:1) <-> Glycerol + Cardiolipin (tetraoctadec-11-enoyl, n-C18:1) | cytosol | 2.7.8.- | G_PA14_36690 [KQ248_15970] | -
rPY00167 | Cis-octadec-11-enoyl-[acyl-carrier protein] (n-C18:1) + 1-octadecanoyl-sn-glycerol 3-phosphate -> Acyl carrier protein + pa180181 | cytosol | 2.3.1.51 | G_PA14_00060 [KQ248_03985] | -
rPY00168 | H+ + CTP + pa180181 -> Diphosphate + CDP-pa180181 | cytosol | 2.7.7.41 | G_PA14_17120 [KQ248_19775] | -
rPY00169 | L-Serine + CDP-pa180181 -> H+ + CMP + ps180181 | cytosol | 2.7.8.8 | G_PA14_62120 [KQ248_10105] | -
rPY00170 | H+ + ps180181 -> CO2 + pe180181 | cytosol | 4.1.1.65 | G_PA14_65500 [KQ248_07610] | -
rPY00171 | S-Adenosyl-L-methionine + pe180181 -> H+ + pe190cyc | cytosol | - | - | -
rPY00175 | Glycerol 3-phosphate + CDP-pa180181 -> H+ + CMP + pgp180181 | cytosol | 2.7.8.5 | G_PA14_30670 [KQ248_15685] | -
rPY00176 | H2O + pgp180181 -> Phosphate + pg180181 | cytosol | 3.1.3.27 | G_PA14_11470 [KQ248_08680] | -
rPY00177 | S-Adenosyl-L-methionine + pg180181 -> H+ + pg190cyc | cytosol | - | - | -
rPY00183 | 2 pg180181 -> Glycerol + clpn180181 | cytosol | 2.7.8.- | G_PA14_36690 [KQ248_15970] | -
rPY00182 | S-Adenosyl-L-methionine + 2 clpn180181 -> 2 H+ + clpn190cyc | cytosol | - | - | -
malonate decarboxylase | H+ + Malonate -> CO2 + Acetate | cytosol | 2.3.1.187, 4.1.1.87 | G_PA14_02550 [KQ248_04835] and G_PA14_02570 [KQ248_04845] and G_PA14_02580 [KQ248_04850] and G_PA14_02590 [KQ248_04855] | -
rJB00258 | H2O + Itaconyl-CoA <-> L-Citramalyl-CoA | cytosol | 4.2.1.56, 4.2.1.- | G_PA14_52910 [PA14_52910] | -
rJB00263 | H+ + NADH + Ubiquinone-9 -> NAD+ + Ubiquinol-9 | cytosol | 1.6.99.3 | G_PA14_58870 [KQ248_09055] | -
rJB00265 | H+ + NADPH + Ubiquinone-9 -> NADP+ + Ubiquinol-9 | cytosol | 1.6.5.5, 1.6.5.2 | G_PA14_00250 [KQ248_03880] | -
rJB00262 | L-Malate + Ubiquinone-9 -> Oxaloacetate + Ubiquinol-9 | cytosol | 1.1.5.4 | G_PA14_61400 [KQ248_21265] | -
rJB00261 | L-Lactate + Ubiquinone-9 -> Pyruvate + Ubiquinol-9 | cytosol | 1.1.2.3 | G_PA14_63090 [KQ248_21630] | -
rJB00259i | (S)-Dihydroorotate + Ubiquinone-9 -> Orotate + Ubiquinol-9 | cytosol | 1.3.5.2 | G_PA14_24640 [KQ248_13485] | -
2-Methyl-3-oxopropanoate:NAD+ oxidoreductase (CoA-propanoylating) | NAD+ + CoA + 3-Oxo-2-methylpropanoate <-> NADH + CO2 + Propanoyl-CoA | cytosol | 1.2.1.18, 1.2.1.27 | G_PA14_01600 [KQ248_01715] | -
choline dehydrogenase (FAD-dependent) | FAD + Choline <-> FADH2 + Betaine aldehyde | cytosol | 1.1.99.1 | G_PA14_70940 [KQ248_18175] or G_PA14_04780 [KQ248_06360] | -
PSERTr | L-Glutamate + 3-Phosphohydroxypyruvate <-> 2-Oxoglutarate + O-Phospho-L-serine | cytosol | 2.6.1.52 | G_PA14_23270 [KQ248_17010] | -
TRSARrirr | H+ + NADH + 2-Hydroxy-3-oxopropanoate -> NAD+ + (R)-Glycerate | cytosol | 1.1.1.60 | G_PA14_45020 [KQ248_20385] | -
2,4-dienoyl-CoA reductase (C8) | H+ + NADPH + trans,trans-2,3,4,5-tetradehydroacyl-CoA (C8) <-> NADP+ + Trans-2,3-didehydroacyl-CoA (C8) | cytosol | 1.3.1.34 | G_PA14_24170 [KQ248_13285] | -
sarcosine:oxygen oxidoreductase (deaminating) | H2O + O2 + Sarcosine -> Hydrogen peroxide + Glyoxylate + Methanamine | cytosol | 2.1.1.61, 1.1.5.3, 1.4.3.-, 1.4.3.19, 1.4.99.6, 1.4.99.5 | G_PA14_60270 [KQ248_00220] or G_PA14_28180 [KQ248_13580] or G_PA14_19400 [KQ248_17830] or G_PA14_70100 [KQ248_01785] | -
AGODH | CoA + NADP+ + Glyoxylate <-> H+ + NADPH + Oxalyl-CoA | cytosol | - | - | -
OXACT | Succinyl-CoA + Oxalate <-> Succinate + Oxalyl-CoA | cytosol | - | - | -
SUCOASr | ATP + CoA + Succinate <-> ADP + Phosphate + Succinyl-CoA | cytosol | 6.2.1.5 | G_PA14_43950 [KQ248_13810] and G_PA14_43940 [KQ248_13815] | -
Rha-(a1,3)-GlcNac-pyrophosphorylundecaprenol synthesis | 2 H+ + Undecaprenyl diphospho N-acetyl-glucosamine + GDP-D-rhamnose -> UMP + rha1glcnacppund | cytosol | 2.4.1.- | G_PA14_71910 [KQ248_07360] | -
Fuc2NAc-PP-undecap synthesis | Undecaprenyl phosphate + UDP-N-acetyl fucosamine <-> UMP + Fuc2NAc-PP-Undecaprenyl | cytosol | 2.4.1.- | G_PA14_23460 [KQ248_07525] | -
SUCD4i | FADH2 + Ubiquinone-8 -> FAD + Ubiquinol-8 | cytosol | 1.5.5.1 | G_PA14_25880 [KQ248_12235] and G_PA14_25860 [KQ248_12230] and G_PA14_25840 [KQ248_12225] | -
SUCD4i_q9 | FADH2 + Ubiquinone-9 -> FAD + Ubiquinol-9 | cytosol | 1.5.5.1 | G_PA14_25880 [KQ248_12235] and G_PA14_25860 [KQ248_12230] and G_PA14_25840 [KQ248_12225] | -
D-Mannose-6-phosphate ketol-isomerase | D-Mannose 6-phosphate <-> D-Fructose 6-phosphate | cytosol | 2.7.7.13, 5.3.1.8 | G_PA14_18380 [KQ248_20960] | -
GLYCOX2_PA | O2 + Glycine -> Hydrogen peroxide + H+ + Dehydroglycine | cytosol | 1.4.3.19 | G_PA14_60270 [KQ248_00220] | -
THZPSN3_PA | ATP + 3 H+ + NADPH + 1-deoxy-D-xylulose 5-phosphate + Dehydroglycine + IscS with bound sulfur -> 2 H2O + NADP+ + AMP + Diphosphate + IscS sulfur acceptor protein + 2-[(2R,5Z)-2-Carboxy-4-methylthiazol-5(2H)-ylidene]ethyl phosphate | cytosol | 2.8.1.10 | G_PA14_67580 [KQ248_02570] and G_PA14_04980 [KQ248_06460] | -
TENI | 2-[(2R,5Z)-2-Carboxy-4-methylthiazol-5(2H)-ylidene]ethyl phosphate -> 2-(2-Carboxy-4-methylthiazol-5-yl)ethyl phosphate | cytosol | - | - | -
TMPPP_PA | 2-Methyl-4-amino-5-hydroxymethylpyrimidine diphosphate + 2-(2-Carboxy-4-methylthiazol-5-yl)ethyl phosphate -> H+ + Diphosphate + CO2 + Thiamin monophosphate | cytosol | 2.5.1.3 | G_PA14_12400 [KQ248_07820] | -
THMPPi | H2O + Thiamin monophosphate -> Phosphate + Thiamin | cytosol | 3.1.3.1, 3.6.1.- | G_PA14_65420 [KQ248_07635] | -
GLYCOX1_PA | H2O + H+ + Dehydroglycine -> Ammonium + Glyoxylate | cytosol | 1.4.3.19 | G_PA14_60270 [KQ248_00220] | -
ALCD1_ros | Hydrogen peroxide + Methanol -> 2 H2O + Formaldehyde | cytosol | 1.11.1.6 | G_PA14_36810 [KQ248_03445] or G_PA14_61040 [KQ248_00190] | -
RDXRx | H+ + NAD+ + 2 Rubredoxin reduced -> NADH + 2 Rubredoxin oxidized | cytosol | 1.18.1.1 | (G_PA14_70620 [KQ248_01995] and G_PA14_70630 [KQ248_02000]) or (G_PA14_70620 [KQ248_01995] and G_PA14_70630 [KQ248_02000]) | -
RDXRy | H+ + NADP+ + 2 Rubredoxin reduced -> NADPH + 2 Rubredoxin oxidized | cytosol | 1.18.1.1 | (G_PA14_70620 [KQ248_01995] and G_PA14_70630 [KQ248_02000]) or (G_PA14_70620 [KQ248_01995] and G_PA14_70630 [KQ248_02000]) | -
NODOx2 | H+ + NADPH + 2 Nitric oxide -> H2O + NADP+ + Nitrous oxide | cytosol | 1.14.12.17 | G_PA14_29640 [KQ248_20410] | -
NODOy2 | H+ + NADH + 2 Nitric oxide -> H2O + NAD+ + Nitrous oxide | cytosol | 1.14.12.17 | G_PA14_29640 [KQ248_20410] | -
2-octaprenylphenol hydroxylase | NAD+ + Prephenate + 2-nonaprenylphenol -> NADH + CO2 + Phenylpyruvate + 2-nonaprenyl-6-hydroxyphenol | cytosol | - | G_PA14_13290 [KQ248_22055] and G_PA14_13300 [KQ248_22050] | -
NADHPYO | H+ + NADH + pyocyanin -> NAD+ + reduced pyocyanin | cytosol | - | - | -
unknown enzyme | H2O + beta-hydroxydecanoyl-beta-hydroxydecanoyl-S-CoA <-> H+ + CoA + 3-hydroxydecanoyl-3-hydroxydecanoate | cytosol | - | - | -
NADPHPYO | H+ + NADPH + pyocyanin -> NADP+ + reduced pyocyanin | cytosol | - | - | -
UDP-N-acetyl-mannosamine aminase | Ammonium + UDP-N-acetyl-D-mannosamine <-> H+ + UDP-N-acetyl-D-mannosamine-3-N | cytosol | - | - | -
UDP-N-acetyl-mannosamine (2NAc3N) acid (CH3C=NH) addase | UDP-N-acetyl-D-mannosamine (2NAc3N) acid -> UDP-N-acetyl-D-mannosamine (2NAc(CH3C=NH)) acid | cytosol | - | - | -
rJB00277 | H+ + NAD+ + UDP-N-acetyl-D-galactosamine <-> H2O + NADH + UDP-N-acetyl fucosamine | cytosol | - | G_PA14_23450 [KQ248_07520] | -
PYOO2exNET | 0.935 O2 + reduced pyocyanin -> 0.71 H2O + 0.58 H+ + 0.58 O2- + pyocyanin | extracellular space | - | - | -
SPODMex | 2 H+ + 2 O2- -> O2 + H2O2 | extracellular space | - | - | -
G3PD2i | H+ + NADPH + Dihydroxyacetone phosphate -> NADP+ + Glycerol 3-phosphate | cytosol | 1.1.1.94 | G_PA14_43640 [KQ248_13870] | -
rJB00260 | Glycerol 3-phosphate + Ubiquinone-9 -> Dihydroxyacetone phosphate + Ubiquinol-9 | cytosol | 1.1.5.3 | G_PA14_17930 [KQ248_11745] | -
alcohol dehydrogenase (ethanol, ubq8) | Acetaldehyde + 2 Ferrocytochrome c -> Ethanol + 2 Ferricytochrome c | cytosol | 1.1.1.1, 1.1.2.8 | G_PA14_71630 [KQ248_05760] or (G_PA14_38860 [KQ248_15520] and G_PA14_38850 [KQ248_15530]) | -
BTDD_SS_cyt | 2 Ferricytochrome c + (2S,3S)-Butane-2,3-diol -> 2 Ferrocytochrome c + S Acetoin | cytosol | 1.1.2.8 | G_PA14_38860 [KQ248_15520] | -